A KEGG organism pathway
Organism: Virgibacillus sp. MSP4-1 (Prokaryotes > Bacteria > Bacilli > Virgibacillus)
Derived from the reference map by orthology, which does not show that the pathway is active here.

## Reaction sequence 1 (genes listed for only part of it)
Step 1: L-Aspartate => 4-Phospho-L-aspartate. ATP + L-Aspartate <=> ADP + 4-Phospho-L-aspartate (R00480, EC 2.7.2.4). Catalysed by aspartate kinase: dapG (GWK91_04770), GWK91_06905.
Step 2: 4-Phospho-L-aspartate => L-Aspartate 4-semialdehyde. L-Aspartate 4-semialdehyde + Orthophosphate + NADP+ <=> 4-Phospho-L-aspartate + NADPH + H+ (R02291, EC 1.2.1.11). Catalysed by aspartate-semialdehyde dehydrogenase: asd (GWK91_04765).
Step 3: L-Aspartate 4-semialdehyde => (2S,4S)-4-Hydroxy-2,3,4,5-tetrahydrodipicolinate. L-Aspartate 4-semialdehyde + Pyruvate <=> (2S,4S)-4-Hydroxy-2,3,4,5-tetrahydrodipicolinate + H2O (R10147, EC 4.3.3.7). Catalysed by 4-hydroxy-tetrahydrodipicolinate synthase: dapA (GWK91_03085), dapA (GWK91_04775).
Step 4: (2S,4S)-4-Hydroxy-2,3,4,5-tetrahydrodipicolinate => 2,3,4,5-Tetrahydrodipicolinate. 2,3,4,5-Tetrahydrodipicolinate + NAD+ + H2O <=> (2S,4S)-4-Hydroxy-2,3,4,5-tetrahydrodipicolinate + NADH + H+ (R04198, EC 1.17.1.8). Catalysed by 4-hydroxy-tetrahydrodipicolinate reductase: GWK91_06225. Alternatively: 2,3,4,5-Tetrahydrodipicolinate + NADP+ + H2O <=> (2S,4S)-4-Hydroxy-2,3,4,5-tetrahydrodipicolinate + NADPH + H+ (R04199, EC 1.17.1.8). Catalysed by 4-hydroxy-tetrahydrodipicolinate reductase: GWK91_06225.
Step 5: 2,3,4,5-Tetrahydrodipicolinate => N-Acetyl-L-2-amino-6-oxopimelate. 2,3,4,5-Tetrahydrodipicolinate + Acetyl-CoA + H2O <=> N-Acetyl-L-2-amino-6-oxopimelate + CoA (R04364, EC 2.3.1.89). Catalysed by tetrahydrodipicolinate N-acetyltransferase: dapD (GWK91_03655).
Step 6: N-Acetyl-L-2-amino-6-oxopimelate => N6-Acetyl-LL-2,6-diaminoheptanedioate. Reaction R04467. No gene is listed for this step.
Step 7: N6-Acetyl-LL-2,6-diaminoheptanedioate <=> LL-2,6-Diaminoheptanedioate. N6-Acetyl-LL-2,6-diaminoheptanedioate + H2O <=> Acetate + LL-2,6-Diaminoheptanedioate (R02733, EC 3.5.1.47). Catalysed by N-acetyldiaminopimelate deacetylase: GWK91_03660.
Step 8: LL-2,6-Diaminoheptanedioate <=> meso-2,6-Diaminoheptanedioate (R02735, EC 5.1.1.7). Catalysed by diaminopimelate epimerase: GWK91_09255.
Step 9: meso-2,6-Diaminoheptanedioate => L-Lysine. meso-2,6-Diaminoheptanedioate <=> L-Lysine + CO2 (R00451, EC 4.1.1.20). Catalysed by diaminopimelate decarboxylase: lysA (GWK91_06590).

## Further reactions
2,3,4,5-Tetrahydrodipicolinate <=> LL-2,6-Diaminoheptanedioate. LL-2,6-Diaminoheptanedioate + 2-Oxoglutarate <=> 2,3,4,5-Tetrahydrodipicolinate + L-Glutamate + H2O (R07613, EC 2.6.1.83). Catalysed by LL-diaminopimelate aminotransferase: GWK91_02290, GWK91_11945.
meso-2,6-Diaminoheptanedioate => UDP-N-acetylmuramoyl-L-alanyl-gamma-D-glutamyl-meso-2,6-diaminopimelate. ATP + UDP-N-acetylmuramoyl-L-alanyl-D-glutamate + meso-2,6-Diaminoheptanedioate <=> ADP + Orthophosphate + UDP-N-acetylmuramoyl-L-alanyl-gamma-D-glutamyl-meso-2,6-diaminopimelate (R02788, EC 6.3.2.13). Catalysed by UDP-N-acetylmuramoyl-L-alanyl-D-glutamate--2,6-diaminopimelate ligase: GWK91_04050.
UDP-N-acetylmuramoyl-L-alanyl-gamma-D-glutamyl-meso-2,6-diaminopimelate => UDP-N-acetylmuramoyl-L-alanyl-D-glutamyl-6-carboxy-L-lysyl-D-alanyl-D-alanine. ATP + UDP-N-acetylmuramoyl-L-alanyl-gamma-D-glutamyl-meso-2,6-diaminopimelate + D-Alanyl-D-alanine <=> ADP + Orthophosphate + UDP-N-acetylmuramoyl-L-alanyl-D-glutamyl-6-carboxy-L-lysyl-D-alanyl-D-alanine (R04617, EC 6.3.2.10). Catalysed by UDP-N-acetylmuramoyl-tripeptide--D-alanyl-D-alanine ligase: GWK91_04055.
L-Homoserine <=> L-Aspartate 4-semialdehyde. L-Homoserine + NAD+ <=> L-Aspartate 4-semialdehyde + NADH + H+ (R01773, EC 1.1.1.3). Catalysed by homoserine dehydrogenase: GWK91_09495, GWK91_12490.
L-Homoserine <=> L-Aspartate 4-semialdehyde. L-Homoserine + NADP+ <=> L-Aspartate 4-semialdehyde + NADPH + H+ (R01775, EC 1.1.1.3). Catalysed by homoserine dehydrogenase: GWK91_09495, GWK91_12490.

## Other genes on the map
GWK91_03595: aminotransferase

This pathway is Lysine biosynthesis - Virgibacillus sp. MSP4-1.
KEGG pathway vim00300
Class: Metabolism > Amino acid metabolism

## Modules complete in this genome
Lysine biosynthesis, DAP aminotransferase pathway, aspartate => lysine (M00527)
Lysine biosynthesis, acetyl-DAP pathway, aspartate => lysine (M00525)
